The Consensus Genome-Scale Metabolic Model of Yeast (hongzhonglu/digital_cell_course): One carbon pool by folate
Organism: Saccharomyces cerevisiae S288C
7 reactions and 4 genes.

1. 5,10-methylenetetrahydrofolate reductase (NADPH) (r_0080), EC 1.5.1.20
   5,10-methylenetetrahydrofolate + H+ + NADPH -> 5-methyltetrahydrofolate + NADP(+)  (cytoplasm)
   Genes: MET13 [YGL125W] or MET12 [YPL023C]
   Evidence: PMID 21623372
   Note: model.S(601,63) curated (PR #222)

2. methylenetetrahydrofolate dehydrogenase (NADP) (r_0732), EC 1.5.1.5, 3.5.4.9, 6.3.4.3
   5,10-methylenetetrahydrofolate + NADP(+) <-> 5,10-methenyl-THF + NADPH  (cytoplasm)
   Genes: ADE3 [YGR204W]

3. methenyltetrahydrofolate cyclohydrolase (r_0725), EC 1.5.1.5, 3.5.4.9, 6.3.4.3
   5,10-methenyl-THF + H2O <-> 10-formyl-THF + H+  (cytoplasm)
   Genes: ADE3 [YGR204W]

4. formate-tetrahydrofolate ligase (r_0446), EC 1.5.1.5, 3.5.4.9, 6.3.4.3
   ATP + formate + THF <-> 10-formyl-THF + ADP + phosphate  (cytoplasm)
   Genes: ADE3 [YGR204W]
   Evidence: PMID 10871621, 1916088, 8852837

5. 5-formethyltetrahydrofolate cyclo-ligase (r_0084), EC 6.3.3.2
   5-formyltetrahydrofolic acid + ATP -> 5,10-methenyl-THF + ADP + phosphate  (cytoplasm)
   Genes: FAU1 [YER183C]

6. 5-formethyltetrahydrofolate cyclo-ligase (r_1623)
   5-formyltetrahydrofolic acid + ATP -> 5,10-methenyl-THF + ADP + phosphate  (mitochondrion)
   Genes: FAU1 [YER183C]

7. 5-formyltetrahydrofolate:10-formyltetrahydrofolate isomerase (r_1624)
   5-formyltetrahydrofolic acid + ATP + H2O -> 10-formyl-THF + ADP + H+ + phosphate  (cytoplasm)
   Genes: FAU1 [YER183C]